KBase model GCF_000195315.1: Pantothenate and CoA biosynthesis
Organism: Coriobacterium glomerans PW2
12 reactions and 6 genes.
The model file names no subsystems; reactions are grouped by the subsystem or pathway that their identifiers have in BiGG, VMH, KEGG or MetaCyc, so a group may be only a fragment of its pathway.

- CoA + apo-ACP <=> Adenosine 3-5-bisphosphate + ACP in the cytosol. CoA:apo-[acyl-carrier-protein] pantetheinephosphotransferase (EC 2.7.8.-, 2.7.8.7), encoded by CORGL_RS01025.
- ATP + PAN <=> ADP + H+ + 4-phosphopantothenate in the cytosol. ATP:pantothenate 4'-phosphotransferase (EC 2.7.1.33), encoded by CORGL_RS08850.
- CTP + L-Cysteine + 4-phosphopantothenate => PPi + CMP + 2 H+ + (R)-4'-Phosphopantothenoyl-L-cysteine in the cytosol. (R)-4'-Phosphopantothenate:L-cysteine ligase (EC 6.3.2.5), encoded by CORGL_RS04680.
- H+ + (R)-4'-Phosphopantothenoyl-L-cysteine => CO2 + Phosphopantetheine in the cytosol. N-[(R)-4'-Phosphopantothenoyl]-L-cysteine carboxy-lyase (EC 4.1.1.36), encoded by CORGL_RS04680.
- ATP + Phosphopantetheine <=> PPi + Dephospho-CoA in the cytosol. ATP:pantetheine-4'-phosphate adenylyltransferase (EC 2.7.7.3), encoded by CORGL_RS05400.
- ATP + Dephospho-CoA => ADP + CoA + H+ in the cytosol. ATP:dephospho-CoA 3'-phosphotransferase (EC 2.7.1.24), encoded by CORGL_RS03165.
- ATP + L-Cysteine + 4-phosphopantothenate => PPi + AMP + 2 H+ + (R)-4'-Phosphopantothenoyl-L-cysteine in the cytosol. (R)-4'-Phosphopantothenate:L-cysteine ligase (EC 6.3.2.5, 6.3.2.51), encoded by CORGL_RS04680.
- 2 Pyruvate + H+ => CO2 + ALCTT in the cytosol. pyruvate:pyruvate acetaldehydetransferase (decarboxylating) (EC 2.2.1.6), no gene assigned.
- NADPH + H+ + ALCTT => NADP + 2,3-Dihydroxy-isovalerate in the cytosol. 2,3-Dihydroxy-3-methylbutanoate:NADP+ oxidoreductase (isomerizing) (EC 1.1.1.86), no gene assigned.
- 2,3-Dihydroxy-isovalerate => H2O + 3-Methyl-2-oxobutanoate in the cytosol. 2,3-Dihydroxy-3-methylbutanoate hydro-lyase (EC 4.2.1.9), no gene assigned.
- H2O + 3-Methyl-2-oxobutanoate + 5-10-Methylenetetrahydrofolate <=> Tetrahydrofolate + 2-Dehydropantoate in the cytosol. 5,10-Methylenetetrahydrofolate:3-methyl-2-oxobutanoate hydroxymethyltransferase (EC 2.1.2.11), encoded by CORGL_RS04305.
- NADPH + H+ + 2-Dehydropantoate => NADP + Pantoate in the cytosol. (R)-Pantoate:NADP+ 2-oxidoreductase (EC 1.1.1.169), no gene assigned.